L-lysine biosynthesis VI in an organism or community that the file does not name
Subsystem of output_orthofinder_from_UTI89 (PaulineGHG/aucomana), a genome-scale metabolic model of an organism or community that the file does not name. It holds 6 reactions and 11 genes.

reaction | equation | compartment | EC | gene rule | PMID
ASPARTATE-SEMIALDEHYDE-DEHYDROGENASE-RXN: USG-1 protein | NADP+ + L-aspartate 4-semialdehyde + phosphate ⇌ L-aspartyl-4-phosphate + NADPH + H+ | cytosol | - | (LF82_2385) or (LF82_0161) | -
ASPARTATEKIN-RXN: aspartokinase I | L-aspartate + ATP → L-aspartyl-4-phosphate + ADP | cytosol | - | (LF82_1239) or (LF82_2259) or (LF82_1327) or (LF82_0592) | -
DIAMINOPIMEPIM-RXN: diaminopimelate epimerase | L,L-diaminopimelate ⇌ meso-diaminopimelate | cytosol | - | LF82_0441 | -
DIAMINOPIMDECARB-RXN: diaminopimelate decarboxylase | meso-diaminopimelate + H+ → L-lysine + CO2 | cytosol | - | LF82_1238 | -
DIHYDRODIPICSYN-RXN: dihydrodipicolinate synthase | pyruvate + L-aspartate 4-semialdehyde → (2S,4S)-4-hydroxy-2,3,4,5-tetrahydrodipicolinate + H2O + H+ | cytosol | - | (LF82_077) or (LF82_0437) or (LF82_077) | -
RXN-14014: dihydrodipicolinate reductase | (2S,4S)-4-hydroxy-2,3,4,5-tetrahydrodipicolinate + NAD(P)H + H+ → (S)-2,3,4,5-tetrahydrodipicolinate + NAD(P)+ + H2O | cytosol | - | LF82_0438 | -

Genes: LF82_2385, LF82_0161, LF82_1239, LF82_2259, LF82_1327, LF82_0592, LF82_1238, LF82_0441, LF82_077, LF82_0437, LF82_0438